One subsystem of AGORA2 Helicobacter pylori Sat464, a genome-scale metabolic model of Helicobacter pylori Sat464, version 2.01: 10 reactions and 18 genes.
Reactions are grouped by the subsystem they have in other AGORA2 strains.

- Acetyl-CoA + Carboxybiotin-carboxyl-carrier protein → Holocarboxylase (biotin covalent bound to Lys residue of apoC) + Malonyl-CoA in the cytoplasm. Acetyl-CoA:carbon-dioxide ligase (ADP-forming) (EC 6.4.1.2), encoded by HPSAT_RS03910 and HPSAT_RS04540.
- Acetate + ATP ⇌ Acetyl phosphate + ADP in the cytoplasm. acetate kinase (EC 2.7.2.1), encoded by HPSAT_RS04300 or WP_000404837.1.
- Acetyl-CoA + phosphate ⇌ Acetyl phosphate + CoA in the cytoplasm. phosphotransacetylase (EC 2.3.1.8), encoded by WP_001161791.1 or HPSAT_RS04305.
- Acyl coenzyme A + H2O ⇌ R total + CoA + 2 H+ in the cytoplasm. Acyl-CoA hydrolase, encoded by HPSAT_RS04240.
- (R)-Acetoin ⇌ (S)-Acetoin in the cytoplasm. (R)-Acetoin racemase, encoded by HPSAT_RS07285 or WP_000861434.1.
- NAD+ + (S)-2-Hydroxyglutarate ⇌ 2-Oxoglutarate + H+ + NADH in the cytoplasm. (S)-alpha-hydroxyglutarate dehydrogenase, encoded by WP_000285131.1 or HPSAT_RS00450.
- D-Glyceraldehyde + H+ + NADH ⇌ Glycerol + NAD+ in the cytoplasm. alcohol dehydrogenase (glycerol) (EC 1.1.1.1), encoded by HPSAT_RS05145.
- H2O + (R)-S-lactoylglutathionate(1-) → Reduced glutathione + H+ + D-lactate in the cytoplasm. Hydroxyacylglutathione Hydrolase (EC 3.1.2.6), encoded by HPSAT_RS02655.
- Acetyl-CoA + CO2 + Reduced ferredoxin ⇌ CoA + Oxidized ferredoxin + H+ + Pyruvate in the cytoplasm. Pyruvate-flavodoxin oxidoreductase (EC 1.2.7.-) (EC 1.2.7.1), encoded by HPSAT_RS05170 or HPSAT_RS05185 or HPSAT_RS05180 or HPSAT_RS05175.
- 2-Oxobutanoate + H+ + Pyruvate → (S)-2-Aceto-2-hydroxybutanoate + CO2 in the cytoplasm. 2-aceto-2-hydroxybutanoate synthase (EC 2.2.1.6), encoded by WP_000750993.1.

Subsystem: Pyruvate metabolism